Pathway: Microbial metabolism in diverse environments - Cupriavidus sp. ISTL7
KEGG pathway cupr01120
Organism: Cupriavidus sp. ISTL7 (Prokaryotes > Bacteria > Betaproteobacteria > Cupriavidus)
Derived from the reference map by orthology, which does not show that the pathway is active here.
Only part of this genome's gene assignments is listed here.
Class: Pathway map

Pentose phosphate pathway, non-oxidative phase, fructose-6P => ribose-5P (module M00007, complete in this genome):
1. D-Fructose 6-phosphate + D-Glyceraldehyde 3-phosphate <=> D-Erythrose 4-phosphate + D-Xylulose 5-phosphate (R01067, EC 2.2.1.1). Catalysed by transketolase: tkt (IC580_12205).
2. D-Erythrose 4-phosphate + D-Fructose 6-phosphate <=> Sedoheptulose 7-phosphate + D-Glyceraldehyde 3-phosphate. Sedoheptulose 7-phosphate + D-Glyceraldehyde 3-phosphate <=> D-Erythrose 4-phosphate + D-Fructose 6-phosphate (R08575, EC 2.2.1.2). Catalysed by transaldolase: tal (IC580_08785).
3. Sedoheptulose 7-phosphate + D-Glyceraldehyde 3-phosphate <=> D-Ribose 5-phosphate + D-Xylulose 5-phosphate (R01641, EC 2.2.1.1). Catalysed by transketolase: tkt.
4. D-Xylulose 5-phosphate <=> D-Ribulose 5-phosphate. D-Ribulose 5-phosphate <=> D-Xylulose 5-phosphate (R01529, EC 5.1.3.1). Catalysed by ribulose-phosphate 3-epimerase: rpe (IC580_12820).
5. D-Ribulose 5-phosphate <=> D-Ribose 5-phosphate. D-Ribose 5-phosphate <=> D-Ribulose 5-phosphate (R01056, EC 5.3.1.6). Catalysed by ribose 5-phosphate isomerase A: rpiA (IC580_08780).

Entner-Doudoroff pathway, glucose-6P => glyceraldehyde-3P + pyruvate (module M00008, complete in this genome):
1. beta-D-Glucose 6-phosphate <=> D-Glucono-1,5-lactone 6-phosphate. beta-D-Glucose 6-phosphate + NADP+ <=> D-Glucono-1,5-lactone 6-phosphate + NADPH + H+ (R02736, EC 1.1.1.363, 1.1.1.49). Catalysed by glucose-6-phosphate 1-dehydrogenase: zwf (IC580_23565).
2. D-Glucono-1,5-lactone 6-phosphate <=> 6-Phospho-D-gluconate. D-Glucono-1,5-lactone 6-phosphate + H2O <=> 6-Phospho-D-gluconate (R02035, EC 3.1.1.31). Catalysed by 6-phosphogluconolactonase: pgl (IC580_23560).
3. 6-Phospho-D-gluconate <=> 2-Dehydro-3-deoxy-6-phospho-D-gluconate. Reaction R02036.
4. 2-Dehydro-3-deoxy-6-phospho-D-gluconate <=> D-Glyceraldehyde 3-phosphate + Pyruvate (R05605, EC 4.1.2.14). Catalysed by 2-dehydro-3-deoxyphosphogluconate aldolase / (4S)-4-hydroxy-2-oxoglutarate aldolase: eda (IC580_18285).

Reductive pentose phosphate cycle (Calvin cycle) (module M00165, partly present):
1. CO2 + D-Ribulose 1,5-bisphosphate <=> 3-Phospho-D-glycerate. Reaction R00024.
2. 3-Phospho-D-glycerate <=> 3-Phospho-D-glyceroyl phosphate. Reaction R01512.
3. 3-Phospho-D-glyceroyl phosphate <=> D-Glyceraldehyde 3-phosphate. D-Glyceraldehyde 3-phosphate + Orthophosphate + NAD+ <=> 3-Phospho-D-glyceroyl phosphate + NADH + H+ (R01061, EC 1.2.1.12). Catalysed by glyceraldehyde 3-phosphate dehydrogenase (phosphorylating): gap (IC580_12200).
4. D-Glyceraldehyde 3-phosphate <=> Glycerone phosphate (R01015, EC 5.3.1.1). Catalysed by triosephosphate isomerase (TIM): IC580_04480.
5. D-Glyceraldehyde 3-phosphate + Glycerone phosphate <=> D-Fructose 1,6-bisphosphate. D-Fructose 1,6-bisphosphate <=> Glycerone phosphate + D-Glyceraldehyde 3-phosphate (R01068, EC 4.1.2.13). Catalysed by fructose-bisphosphate aldolase, class II: IC580_11050.
6. D-Fructose 1,6-bisphosphate <=> D-Fructose 6-phosphate. D-Fructose 1,6-bisphosphate + H2O <=> D-Fructose 6-phosphate + Orthophosphate (R00762, EC 3.1.3.11). Catalysed by fructose-1,6-bisphosphatase I: IC580_04230.
7. D-Fructose 6-phosphate + D-Glyceraldehyde 3-phosphate <=> D-Erythrose 4-phosphate + D-Xylulose 5-phosphate. Reaction R01067 (tkt), as in step 1 of module M00007.
8. D-Erythrose 4-phosphate + Glycerone phosphate <=> Sedoheptulose 1,7-bisphosphate. Sedoheptulose 1,7-bisphosphate <=> Glycerone phosphate + D-Erythrose 4-phosphate (R01829, EC 4.1.2.13). Catalysed by fructose-bisphosphate aldolase, class II: IC580_11050.
9. From the product of step 7: D-Erythrose 4-phosphate + D-Fructose 6-phosphate <=> Sedoheptulose 7-phosphate + D-Glyceraldehyde 3-phosphate. Reaction R08575 (tal), as in step 2 of module M00007.
10. From the product of step 8: Sedoheptulose 1,7-bisphosphate <=> Sedoheptulose 7-phosphate. Reaction R01845.
11. Sedoheptulose 7-phosphate + D-Glyceraldehyde 3-phosphate <=> D-Ribose 5-phosphate + D-Xylulose 5-phosphate. Reaction R01641 (tkt), as in step 3 of module M00007.
12. D-Ribose 5-phosphate <=> D-Ribulose 5-phosphate. Reaction R01056 (rpiA), as in step 5 of module M00007.
13. From the product of step 11: D-Xylulose 5-phosphate <=> D-Ribulose 5-phosphate. Reaction R01529 (rpe), as in step 4 of module M00007.
14. D-Ribulose 5-phosphate <=> D-Ribulose 1,5-bisphosphate. Reaction R01523.

Assimilatory sulfate reduction, sulfate => H2S (module M00176, partly present):
1. Sulfate <=> Adenylyl sulfate. ATP + Sulfate <=> Diphosphate + Adenylyl sulfate (R00529, EC 2.7.7.4). Catalysed by sulfate adenylyltransferase subunit 1: IC580_11400; sulfate adenylyltransferase subunit 2: cysD (IC580_11405).
2. Adenylyl sulfate <=> 3'-Phosphoadenylyl sulfate. ATP + Adenylyl sulfate <=> ADP + 3'-Phosphoadenylyl sulfate (R00509, EC 2.7.1.25). Catalysed by adenylylsulfate kinase: cysC (IC580_02750).
3. 3'-Phosphoadenylyl sulfate <=> Sulfite. Thioredoxin + 3'-Phosphoadenylyl sulfate <=> Thioredoxin disulfide + Sulfite + Adenosine 3',5'-bisphosphate (R02021, EC 1.8.4.8). Catalysed by phosphoadenosine phosphosulfate reductase: IC580_11410.
4. Sulfite <=> Hydrogen sulfide. Hydrogen sulfide + 3 NADP+ + 3 H2O <=> Sulfite + 3 NADPH + 3 H+ (R00858, EC 1.8.1.2). Catalysed by sulfite reductase (NADPH) hemoprotein beta-component: IC580_11420.

Catechol ortho-cleavage, catechol => 3-oxoadipate (module M00568, partly present):
1. Catechol <=> cis,cis-Muconate. Reaction R00817.
2. cis,cis-Muconate <=> (S)-5-Oxo-2,5-dihydrofuran-2-acetate. Reaction R06989.
3. (S)-5-Oxo-2,5-dihydrofuran-2-acetate <=> 2-Oxo-2,3-dihydrofuran-5-acetate (R06990, EC 5.3.3.4). Catalysed by muconolactone D-isomerase: catC (IC580_18815).
4. 2-Oxo-2,3-dihydrofuran-5-acetate <=> 3-Oxoadipate. 2-Oxo-2,3-dihydrofuran-5-acetate + H2O <=> 3-Oxoadipate (R02991, EC 3.1.1.24). Catalysed by 3-oxoadipate enol-lactonase: pcaD (IC580_00315).

Dimethylsulfoniopropionate (DMSP) degradation, demethylation pathway, DMSP => methanethiol (module M00990, partly present):
1. S,S-Dimethyl-beta-propiothetin <=> 3-(Methylthio)propanoate. Reaction R10333.
2. 3-(Methylthio)propanoate <=> 3-(Methylthio)propanoyl-CoA. ATP + 3-(Methylthio)propanoate + CoA <=> AMP + Diphosphate + 3-(Methylthio)propanoyl-CoA (R10820, EC 6.2.1.44). Catalysed by 3-(methylthio)propionyl---CoA ligase: IC580_07805.
3. 3-(Methylthio)propanoyl-CoA <=> 3-(Methylthio)acryloyl-CoA. 3-(Methylthio)propanoyl-CoA + Acceptor <=> 3-(Methylthio)acryloyl-CoA + Reduced acceptor (R11130, EC 1.3.99.41). Catalysed by 3-(methylsulfanyl)propanoyl-CoA dehydrogenase: IC580_02035, IC580_03710.
4. 3-(Methylthio)acryloyl-CoA <=> Methanethiol + Acetaldehyde. Reaction R10936.

Further reactions:
Acetyl-CoA <=> Malonyl-CoA. ATP + Acetyl-CoA + HCO3- <=> ADP + Orthophosphate + Malonyl-CoA (R00742, EC 6.4.1.2). Catalysed by acetyl-CoA carboxylase carboxyl transferase subunit alpha: IC580_05235; acetyl-CoA carboxylase carboxyl transferase subunit beta: IC580_09885; acetyl-CoA carboxylase biotin carboxyl carrier protein: IC580_00855, IC580_12330.
Succinate <=> Fumarate. Quinone + Succinate <=> Hydroquinone + Fumarate (R02164, EC 1.3.5.1). Catalysed by succinate dehydrogenase flavoprotein subunit: IC580_09960; succinate dehydrogenase iron-sulfur subunit: IC580_09955; succinate dehydrogenase cytochrome b subunit: sdhC (IC580_09970); succinate dehydrogenase membrane anchor subunit: sdhD (IC580_09965).
Fumarate <=> (S)-Malate. (S)-Malate <=> Fumarate + H2O (R01082, EC 4.2.1.2). Catalysed by fumarate hydratase, class I: IC580_09545; fumarate hydratase, class II: IC580_22665, fumC (IC580_23525).
3-Methylfumaryl-CoA <=> (3S)-Citramalyl-CoA. 3-Methylfumaryl-CoA + H2O <=> (3S)-Citramalyl-CoA (R09282, EC 4.2.1.153). Catalysed by 3-methylfumaryl-CoA hydratase: IC580_23295.
(S)-3-Hydroxybutanoyl-CoA <=> Acetoacetyl-CoA. (S)-3-Hydroxybutanoyl-CoA + NAD+ <=> Acetoacetyl-CoA + NADH + H+ (R01975, EC 1.1.1.35). Catalysed by 3-hydroxyacyl-CoA dehydrogenase: IC580_17090.
Acetoacetyl-CoA <=> Acetyl-CoA. 2 Acetyl-CoA <=> CoA + Acetoacetyl-CoA (R00238, EC 2.3.1.9). Catalysed by acetyl-CoA C-acetyltransferase: IC580_00455, IC580_08185, IC580_08205.
Pyruvate <=> Phosphoenolpyruvate. ATP + Pyruvate + H2O <=> AMP + Phosphoenolpyruvate + Orthophosphate (R00199, EC 2.7.9.2). Catalysed by pyruvate, water dikinase: ppsA (IC580_06130).
Oxaloacetate <=> (S)-Malate. (S)-Malate + NAD+ <=> Oxaloacetate + NADH + H+ (R00342, EC 1.1.1.37). Catalysed by malate dehydrogenase: IC580_09980.
Succinate <=> Succinyl-CoA. ATP + Succinate + CoA <=> ADP + Orthophosphate + Succinyl-CoA (R00405, EC 6.2.1.5). Catalysed by succinyl-CoA synthetase alpha subunit: sucD (IC580_11165), sucD (IC580_21410); succinyl-CoA synthetase beta subunit: sucC (IC580_11170), sucC (IC580_21405).
2-Oxoglutarate <=> Isocitrate. Isocitrate + NADP+ <=> 2-Oxoglutarate + CO2 + NADPH + H+ (R00267, EC 1.1.1.42). Catalysed by isocitrate dehydrogenase: icd (IC580_11765).
Oxaloacetate + Acetyl-CoA <=> Citrate. Citrate + CoA <=> Acetyl-CoA + H2O + Oxaloacetate (R00351, EC 2.3.3.5). Catalysed by 2-methylcitrate synthase: prpC (IC580_06470).
Isocitrate <=> Oxalosuccinate. Isocitrate + NADP+ <=> Oxalosuccinate + NADPH + H+ (R01899, EC 1.1.1.42). Catalysed by isocitrate dehydrogenase: icd.
Oxalosuccinate <=> 2-Oxoglutarate. Oxalosuccinate <=> 2-Oxoglutarate + CO2 (R00268, EC 1.1.1.42). Catalysed by isocitrate dehydrogenase: icd.
2-Oxoglutarate <=> L-Glutamate. L-Glutamate + NADP+ + H2O <=> 2-Oxoglutarate + Ammonia + NADPH + H+ (R00248, EC 1.4.1.13, 1.4.1.4). Catalysed by glutamate dehydrogenase (NADP+): gdhA (IC580_21500); glutamate synthase (NADPH) small chain: IC580_13320.
Glutarate <=> Glutaryl-CoA. Glutarate + Succinyl-CoA <=> Glutaryl-CoA + Succinate (R13035, EC 2.8.3.-). Catalysed by glutaryl-CoA transferase: IC580_03280.
2-Phospho-D-glycerate <=> Phosphoenolpyruvate. 2-Phospho-D-glycerate <=> Phosphoenolpyruvate + H2O (R00658, EC 4.2.1.11). Catalysed by enolase 1/2/3: eno (IC580_05080).
beta-D-Glucose 6-phosphate <=> D-Glucono-1,5-lactone 6-phosphate. beta-D-Glucose 6-phosphate + NAD+ <=> D-Glucono-1,5-lactone 6-phosphate + NADH + H+ (R10907, EC 1.1.1.363). Catalysed by glucose-6-phosphate 1-dehydrogenase: zwf.
Phenylacetic acid <=> Phenylacetyl-CoA. ATP + Phenylacetic acid + CoA <=> AMP + Diphosphate + Phenylacetyl-CoA (R02539, EC 6.2.1.30). Catalysed by phenylacetate-CoA ligase: paaF (IC580_12800).
Phenylacetyl-CoA <=> 2-(1,2-Epoxy-1,2-dihydrophenyl)acetyl-CoA. Phenylacetyl-CoA + Oxygen + NADPH + H+ <=> 2-(1,2-Epoxy-1,2-dihydrophenyl)acetyl-CoA + H2O + NADP+ (R09838, EC 1.14.13.149). Catalysed by ring-1,2-phenylacetyl-CoA epoxidase subunit PaaA: paaA (IC580_13720); ring-1,2-phenylacetyl-CoA epoxidase subunit PaaB: paaB (IC580_13725); ring-1,2-phenylacetyl-CoA epoxidase subunit PaaC: paaC (IC580_13730); ring-1,2-phenylacetyl-CoA epoxidase subunit PaaE: paaK (IC580_13740).
3-Oxoadipyl-CoA <=> Succinyl-CoA. Succinyl-CoA + Acetyl-CoA <=> CoA + 3-Oxoadipyl-CoA (R00829, EC 2.3.1.174). Catalysed by 3-oxoadipyl-CoA thiolase: pcaF (IC580_22955).
Acetyl phosphate <=> Acetyl-CoA. Acetyl-CoA + Orthophosphate <=> CoA + Acetyl phosphate (R00230, EC 2.3.1.8). Catalysed by phosphate acetyltransferase: pta (IC580_21570).
Acetate <=> Acetyl-CoA. ATP + Acetate + CoA <=> AMP + Diphosphate + Acetyl-CoA (R00235, EC 6.2.1.1). Catalysed by acetyl-CoA synthetase: acs (IC580_09530).
10-Formyltetrahydrofolate <=> 5,10-Methenyltetrahydrofolate. 5,10-Methenyltetrahydrofolate + H2O <=> 10-Formyltetrahydrofolate + H+ (R01655, EC 3.5.4.9). Catalysed by methylenetetrahydrofolate dehydrogenase (NADP+) / methenyltetrahydrofolate cyclohydrolase: folD (IC580_08430).
5,10-Methenyltetrahydrofolate <=> 5,10-Methylenetetrahydrofolate. 5,10-Methylenetetrahydrofolate + NADP+ <=> 5,10-Methenyltetrahydrofolate + NADPH (R01220, EC 1.5.1.5). Catalysed by methylenetetrahydrofolate dehydrogenase (NADP+) / methenyltetrahydrofolate cyclohydrolase: folD.
5,10-Methylenetetrahydrofolate <=> 5-Methyltetrahydrofolate. 5-Methyltetrahydrofolate + NAD+ <=> 5,10-Methylenetetrahydrofolate + NADH + H+ (R07168, EC 1.5.1.54). Catalysed by methylenetetrahydrofolate reductase (NADH): metF (IC580_00880).
Maleic acid <=> Fumarate (R01087, EC 5.2.1.1). Catalysed by maleate isomerase: IC580_15510.
(2R)-3-Sulfolactate <=> 3-Sulfopyruvate. (2R)-3-Sulfolactate + NAD+ <=> 3-Sulfopyruvate + NADH + H+ (R07136, EC 1.1.1.37). Catalysed by malate dehydrogenase: IC580_09980.
4-Phospho-L-aspartate <=> L-Aspartate 4-semialdehyde. L-Aspartate 4-semialdehyde + Orthophosphate + NADP+ <=> 4-Phospho-L-aspartate + NADPH + H+ (R02291, EC 1.2.1.11). Catalysed by aspartate-semialdehyde dehydrogenase: asd (IC580_09920).
Nitrite <=> Ammonia. Ammonia + 3 NAD+ + 2 H2O <=> Nitrite + 3 NADH + 3 H+ (R00787, EC 1.7.1.15). Catalysed by nitrite reductase (NADH) large subunit: nirB (IC580_22090); nitrite reductase (NADH) small subunit: nirD (IC580_22095).
Thiosulfate <=> Sulfate. Thiosulfate + 5 H2O + 8 Ferricytochrome c <=> 2 Sulfate + 8 Ferrocytochrome c + 10 H+ (R10151). Catalysed by L-cysteine S-thiosulfotransferase: soxA (IC580_13970); L-cysteine S-thiosulfotransferase: soxX (IC580_13965); S-sulfosulfanyl-L-cysteine sulfohydrolase: soxB (IC580_13955); sulfane dehydrogenase subunit SoxC: soxC (IC580_14000); sulfur-oxidizing protein SoxY: IC580_07425, soxY (IC580_13985); sulfur-oxidizing protein SoxZ: soxZ (IC580_13980); S-disulfanyl-L-cysteine oxidoreductase SoxD: IC580_13995.
Hydrogen sulfide <=> Sulfur. Hydrogen sulfide + 2 Ferricytochrome c <=> Sulfur + 2 Ferrocytochrome c + 2 H+ (R09499, EC 1.8.2.3). Catalysed by sulfide dehydrogenase [flavocytochrome c] flavoprotein chain: IC580_14015; cytochrome subunit of sulfide dehydrogenase: IC580_14020.
2-Methyl-trans-aconitate <=> (Z)-But-2-ene-1,2,3-tricarboxylate (R11264, EC 5.3.3.-). Catalysed by 2-methylaconitate isomerase: prpF (IC580_06460).
Acetaldehyde <=> Acetate. Acetaldehyde + NAD+ + H2O <=> Acetate + NADH + H+ (R00710, EC 1.2.1.3). Catalysed by aldehyde dehydrogenase (NAD+): IC580_06440, IC580_10430.
Glycolate <=> Glyoxylate. Glycolate + Oxygen <=> Glyoxylate + Hydrogen peroxide (R00475, EC 1.1.3.15). Catalysed by glycolate dehydrogenase FAD-binding subunit: glcE (IC580_11965); glycolate dehydrogenase iron-sulfur subunit: glcF (IC580_11970).
Glycolate <=> Glyoxylate. Glycolate + Acceptor <=> Glyoxylate + Reduced acceptor (R00476, EC 1.1.99.14). Catalysed by glycolate dehydrogenase FAD-binding subunit: glcE; glycolate dehydrogenase iron-sulfur subunit: glcF.
Fumarate + Acetoacetate <=> 4-Fumarylacetoacetate. Acetoacetate + Fumarate <=> 4-Fumarylacetoacetate + H2O (R01364, EC 3.7.1.2). Catalysed by fumarylacetoacetase: fahA (IC580_21315).
Pyruvate <=> Phosphoenolpyruvate. ATP + Pyruvate <=> ADP + Phosphoenolpyruvate (R00200, EC 2.7.1.40). Catalysed by pyruvate kinase: pyk (IC580_11055).
Phosphonoacetaldehyde <=> Phosphonoacetate. Phosphonoacetaldehyde + NAD+ + H2O <=> Phosphonoacetate + NADH + H+ (R04251, EC 1.2.1.-). Catalysed by phosphonoacetaldehyde dehydrogenase: phnY (IC580_21510).
Phosphonoacetate <=> Acetate. Phosphonoacetate + H2O <=> Acetate + Orthophosphate (R00318, EC 3.11.1.2). Catalysed by phosphonoacetate hydrolase: phnA (IC580_21515).
Pyruvate <=> Acetyl-CoA. Pyruvate + CoA + NAD+ <=> Acetyl-CoA + CO2 + NADH + H+ (R00209, EC 1.2.1.104). Catalysed by pyruvate dehydrogenase E1 component: aceE (IC580_08415).
Pyruvate + Succinate semialdehyde <=> 2,4-Dihydroxyhept-2-enedioate. Succinate semialdehyde + Pyruvate <=> 2,4-Dihydroxyhept-2-enedioate (R01647, EC 4.1.2.52). Catalysed by 4-hydroxy-2-oxoheptanedioate aldolase: hpaI (IC580_18710), IC580_19940.
L-Glutamate <=> L-Glutamine. 2 L-Glutamate + NADP+ <=> L-Glutamine + 2-Oxoglutarate + NADPH + H+ (R00114, EC 1.4.1.13). Catalysed by glutamate synthase (NADPH) small chain: IC580_13320.
4-Aminobutanoate <=> Succinate semialdehyde. 4-Aminobutanoate + 2-Oxoglutarate <=> Succinate semialdehyde + L-Glutamate (R01648, EC 2.6.1.19). Catalysed by 4-aminobutyrate aminotransferase: gabT (IC580_16675).
L-Glutamyl-tRNA(Glu) <=> (S)-4-Amino-5-oxopentanoate. L-Glutamyl-tRNA(Glu) + NADPH + H+ <=> (S)-4-Amino-5-oxopentanoate + tRNA(Glu) + NADP+ (R04109, EC 1.2.1.70). Catalysed by glutamyl-tRNA reductase: IC580_12995.
(S)-4-Amino-5-oxopentanoate <=> 5-Aminolevulinate. 5-Aminolevulinate <=> (S)-4-Amino-5-oxopentanoate (R02272, EC 5.4.3.8). Catalysed by glutamate-1-semialdehyde 2,1-aminomutase: hemL (IC580_10445).
5-Aminolevulinate <=> Porphobilinogen. 2 5-Aminolevulinate <=> Porphobilinogen + 2 H2O (R00036, EC 4.2.1.24). Catalysed by porphobilinogen synthase: hemB (IC580_13415).
Porphobilinogen <=> Hydroxymethylbilane. 4 Porphobilinogen + H2O <=> Hydroxymethylbilane + 4 Ammonia (R00084, EC 2.5.1.61). Catalysed by hydroxymethylbilane synthase: hemC (IC580_02570).
Uroporphyrinogen III <=> Precorrin 2. 2 S-Adenosyl-L-methionine + Uroporphyrinogen III <=> 2 S-Adenosyl-L-homocysteine + Precorrin 2 (R03194, EC 2.1.1.107). Catalysed by uroporphyrin-III C-methyltransferase: cobA (IC580_11395).
Isocitrate <=> Glyoxylate. Isocitrate <=> Succinate + Glyoxylate (R00479, EC 4.1.3.1). Catalysed by isocitrate/methylisocitrate lyase: aceA (IC580_05860).
3-Phospho-D-glycerate <=> 3-Phosphonooxypyruvate. 3-Phospho-D-glycerate + NAD+ <=> 3-Phosphonooxypyruvate + NADH + H+ (R01513, EC 1.1.1.95). Catalysed by D-3-phosphoglycerate dehydrogenase / 2-oxoglutarate reductase: serA (IC580_17865).
L-Serine <=> O-Acetyl-L-serine. L-Serine + Acetyl-CoA <=> O-Acetyl-L-serine + CoA (R00586, EC 2.3.1.30). Catalysed by serine O-acetyltransferase: cysE (IC580_05200).
2-Phospho-D-glycerate <=> 3-Phospho-D-glycerate (R01518, EC 5.4.2.11). Catalysed by 2,3-bisphosphoglycerate-dependent phosphoglycerate mutase: gpmA (IC580_01410).
Formate <=> CO2. Formate + NAD+ <=> H+ + CO2 + NADH (R00519, EC 1.17.1.9). Catalysed by formate dehydrogenase major subunit: fdhF (IC580_10780); formate dehydrogenase iron-sulfur subunit: IC580_10785.
Benzoyl-CoA <=> 2,3-Epoxy-2,3-dihydrobenzoyl-CoA. Benzoyl-CoA + NADPH + H+ + Oxygen <=> 2,3-Epoxy-2,3-dihydrobenzoyl-CoA + NADP+ + H2O (R09555, EC 1.14.13.208). Catalysed by benzoyl-CoA 2,3-epoxidase subunit A: boxA (IC580_17515); benzoyl-CoA 2,3-epoxidase subunit B: boxB (IC580_17510).
4-Hydroxybenzoate <=> 4-Hydroxybenzoyl-CoA. 4-Hydroxybenzoyl-CoA + H2O <=> 4-Hydroxybenzoate + CoA (R01301, EC 3.1.2.23). Catalysed by 4-hydroxybenzoyl-CoA thioesterase: IC580_09245.
Benzoate <=> Benzoyl-CoA. ATP + Benzoate + CoA <=> AMP + Diphosphate + Benzoyl-CoA (R01422, EC 6.2.1.25). Catalysed by benzoate-CoA ligase: IC580_17490.
S-Formylglutathione <=> Formate. S-Formylglutathione + H2O <=> Formate + Glutathione (R00527, EC 3.1.2.12). Catalysed by S-formylglutathione hydrolase: fghA (IC580_18235).
3-Hydroxypimeloyl-CoA <=> 3-Oxopimeloyl-CoA. 3-Hydroxypimeloyl-CoA + NAD+ <=> 3-Oxopimeloyl-CoA + NADH + H+ (R05305, EC 1.1.1.35). Catalysed by 3-hydroxyacyl-CoA dehydrogenase: IC580_17090.
(S)-Allantoin <=> Allantoate. (S)-Allantoin + H2O <=> Allantoate (R02425, EC 3.5.2.5). Catalysed by allantoinase: puuE (IC580_01520), puuE (IC580_04265).
Urea <=> HCO3- + Ammonia. Urea + 2 H2O <=> HCO3- + 2 Ammonia (R13420, EC 3.5.1.5). Catalysed by urease subunit alpha: ureC (IC580_04645).
(S)-Allantoin <=> (R)(-)-Allantoin (R03925, EC 5.1.99.3). Catalysed by allantoin racemase: IC580_15580.
Acrylic acid <=> Acrylamide. Acrylic acid + Ammonia <=> Acrylamide + H2O (R05551, EC 3.5.1.4). Catalysed by amidase: IC580_19300.
O-Succinyl-L-homoserine + Hydrogen sulfide <=> L-Homocysteine + Succinate (R01288, EC 2.5.1.-). Catalysed by O-succinylhomoserine sulfhydrylase: IC580_09860.
3-Oxoadipate <=> 3-Oxoadipyl-CoA. Succinyl-CoA + 3-Oxoadipate <=> Succinate + 3-Oxoadipyl-CoA (R02990, EC 2.8.3.6). Catalysed by 3-oxoadipate CoA-transferase, alpha subunit: IC580_22965.
Methanethiol <=> Hydrogen sulfide. Methanethiol + Oxygen + H2O <=> Hydrogen sulfide + Formaldehyde + Hydrogen peroxide (R01851, EC 1.8.3.4). Catalysed by methanethiol oxidase: IC580_05290.
Parapyruvate <=> Pyruvate. Parapyruvate <=> 2 Pyruvate (R00008, EC 4.1.3.17). Catalysed by 4-hydroxy-4-methyl-2-oxoglutarate aldolase: IC580_21845.
D-Glucose 1-phosphate <=> UDP-glucose. UTP + D-Glucose 1-phosphate <=> Diphosphate + UDP-glucose (R00289, EC 2.7.7.9). Catalysed by UTP--glucose-1-phosphate uridylyltransferase: galU (IC580_10365).
4-Carboxy-4-hydroxy-2-oxoadipate <=> Pyruvate + Oxaloacetate. 4-Carboxy-4-hydroxy-2-oxoadipate <=> Oxaloacetate + Pyruvate (R00350, EC 4.1.3.17). Catalysed by 4-hydroxy-4-methyl-2-oxoglutarate aldolase: IC580_21845.
O-Phospho-L-serine <=> L-Serine. O-Phospho-L-serine + H2O <=> L-Serine + Orthophosphate (R00582, EC 3.1.3.3). Catalysed by phosphoserine phosphatase: serB (IC580_08145).
D-Fructose 1-phosphate <=> Glycerone phosphate. D-Fructose 1-phosphate <=> Glycerone phosphate + D-Glyceraldehyde (R02568, EC 4.1.2.13). Catalysed by fructose-bisphosphate aldolase, class II: IC580_11050.
D-Glucose 1-phosphate <=> alpha-D-Glucose 6-phosphate (R00959, EC 5.4.2.2). Catalysed by phosphomannomutase / phosphoglucomutase: IC580_02780.
Pyridoxamine <=> Pyridoxal. Pyridoxamine + H2O + Oxygen <=> Pyridoxal + Ammonia + Hydrogen peroxide (R01710, EC 1.4.3.5). Catalysed by pyridoxamine 5'-phosphate oxidase: pdxH (IC580_03115).
Pyridoxine <=> Pyridoxal. Pyridoxine + Oxygen <=> Pyridoxal + Hydrogen peroxide (R01711, EC 1.4.3.5). Catalysed by pyridoxamine 5'-phosphate oxidase: pdxH.
L-Threonine <=> Glycine. L-Threonine <=> Glycine + Acetaldehyde (R00751, EC 4.1.2.48). Catalysed by threonine aldolase: IC580_10380.
L-Homoserine <=> O-Succinyl-L-homoserine. Succinyl-CoA + L-Homoserine <=> CoA + O-Succinyl-L-homoserine (R01777, EC 2.3.1.46). Catalysed by homoserine O-acetyltransferase/O-succinyltransferase: IC580_00695, IC580_04210.
N-Succinyl-LL-2,6-diaminoheptanedioate <=> LL-2,6-Diaminoheptanedioate. N-Succinyl-LL-2,6-diaminoheptanedioate + H2O <=> Succinate + LL-2,6-Diaminoheptanedioate (R02734, EC 3.5.1.18). Catalysed by succinyl-diaminopimelate desuccinylase: dapE (IC580_05975).
LL-2,6-Diaminoheptanedioate <=> meso-2,6-Diaminoheptanedioate (R02735, EC 5.1.1.7). Catalysed by diaminopimelate epimerase: dapF (IC580_00740).
meso-2,6-Diaminoheptanedioate <=> L-Lysine. meso-2,6-Diaminoheptanedioate <=> L-Lysine + CO2 (R00451, EC 4.1.1.20). Catalysed by diaminopimelate decarboxylase: lysA (IC580_13375).
L-Fuculose 1-phosphate <=> (S)-Lactaldehyde + Glycerone phosphate. L-Fuculose 1-phosphate <=> Glycerone phosphate + (S)-Lactaldehyde (R02262, EC 4.1.2.17). Catalysed by L-fuculose-phosphate aldolase: IC580_22555.
2-Carboxy-2,5-dihydro-5-oxofuran-2-acetate <=> 3-Carboxy-cis,cis-muconate (R03307, EC 5.5.1.2). Catalysed by 3-carboxy-cis,cis-muconate cycloisomerase: pcaB (IC580_22675).
O-Phospho-L-serine <=> 3-Phosphonooxypyruvate. O-Phospho-L-serine + 2-Oxoglutarate <=> 3-Phosphonooxypyruvate + L-Glutamate (R04173, EC 2.6.1.52). Catalysed by phosphoserine aminotransferase: serC (IC580_03585).
2,3,4,5-Tetrahydrodipicolinate <=> (2S,4S)-4-Hydroxy-2,3,4,5-tetrahydrodipicolinate. 2,3,4,5-Tetrahydrodipicolinate + NAD+ + H2O <=> (2S,4S)-4-Hydroxy-2,3,4,5-tetrahydrodipicolinate + NADH + H+ (R04198, EC 1.17.1.8). Catalysed by 4-hydroxy-tetrahydrodipicolinate reductase: dapB (IC580_12180), dapB (IC580_13050).
2,3,4,5-Tetrahydrodipicolinate <=> (2S,4S)-4-Hydroxy-2,3,4,5-tetrahydrodipicolinate. 2,3,4,5-Tetrahydrodipicolinate + NADP+ + H2O <=> (2S,4S)-4-Hydroxy-2,3,4,5-tetrahydrodipicolinate + NADPH + H+ (R04199, EC 1.17.1.8). Catalysed by 4-hydroxy-tetrahydrodipicolinate reductase: dapB.
Protoanemonin <=> cis-Acetylacrylate. Protoanemonin + H2O <=> cis-Acetylacrylate (R05510, EC 3.1.1.45). Catalysed by carboxymethylenebutenolidase: IC580_10315.
2,3,4,5-Tetrahydrodipicolinate <=> N-Succinyl-2-L-amino-6-oxoheptanedioate. Succinyl-CoA + 2,3,4,5-Tetrahydrodipicolinate + H2O <=> CoA + N-Succinyl-2-L-amino-6-oxoheptanedioate (R04365, EC 2.3.1.117). Catalysed by 2,3,4,5-tetrahydropyridine-2,6-dicarboxylate N-succinyltransferase: dapD (IC580_05990).
N-Succinyl-LL-2,6-diaminoheptanedioate <=> N-Succinyl-2-L-amino-6-oxoheptanedioate. N-Succinyl-LL-2,6-diaminoheptanedioate + 2-Oxoglutarate <=> N-Succinyl-2-L-amino-6-oxoheptanedioate + L-Glutamate (R04475, EC 2.6.1.17). Catalysed by acetylornithine/N-succinyldiaminopimelate aminotransferase: IC580_11610.
cis-4-Carboxymethylenebut-2-en-4-olide <=> 2-Maleylacetate. cis-4-Carboxymethylenebut-2-en-4-olide + H2O <=> 2-Maleylacetate (R03893, EC 3.1.1.45). Catalysed by carboxymethylenebutenolidase: IC580_10315.
Chloroacetaldehyde <=> Chloroacetic acid. Chloroacetaldehyde + NAD+ + H2O <=> Chloroacetic acid + NADH + H+ (R05286, EC 1.2.1.3). Catalysed by aldehyde dehydrogenase (NAD+): IC580_06440, IC580_10430.
trans-3-Chloroallyl aldehyde <=> trans-3-Chloroacrylic acid. trans-3-Chloroallyl aldehyde + H2O <=> trans-3-Chloroacrylic acid + 2 H+ (R05237, EC 1.2.1.3). Catalysed by aldehyde dehydrogenase (NAD+): IC580_06440, IC580_10430.
cis-3-Chloroallyl aldehyde <=> cis-3-Chloroacrylic acid. cis-3-Chloroallyl aldehyde + H2O <=> cis-3-Chloroacrylic acid + 2 H+ (R05238, EC 1.2.1.3). Catalysed by aldehyde dehydrogenase (NAD+): IC580_06440, IC580_10430.
Lactoyl-CoA <=> (S)-Lactate. Lactoyl-CoA + Acetate <=> (S)-Lactate + Acetyl-CoA (R05508, EC 2.8.3.1). Catalysed by propionate CoA-transferase: IC580_10185.
cis-2-Chloro-4-carboxymethylenebut-2-en-1,4-olide <=> 2-Chloromaleylacetate. cis-2-Chloro-4-carboxymethylenebut-2-en-1,4-olide + H2O <=> 2-Chloromaleylacetate (R05511, EC 3.1.1.45). Catalysed by carboxymethylenebutenolidase: IC580_10315.
trans-4-Carboxymethylenebut-2-en-4-olide <=> 2-Maleylacetate. trans-4-Carboxymethylenebut-2-en-4-olide + H2O <=> 2-Maleylacetate (R06838, EC 3.1.1.45). Catalysed by carboxymethylenebutenolidase: IC580_10315.
Urea-1-carboxylate <=> CO2. Urea-1-carboxylate + H2O <=> 2 CO2 + 2 Ammonia (R00005, EC 3.5.1.54). Catalysed by allophanate hydrolase: atzF (IC580_20275).
2,5-Dichloro-carboxymethylenebut-2-en-4-olide <=> 2,5-Dichloro-4-oxohex-2-enedioate. 2,5-Dichloro-carboxymethylenebut-2-en-4-olide + H2O <=> 2,5-Dichloro-4-oxohex-2-enedioate (R06835, EC 3.1.1.45). Catalysed by carboxymethylenebutenolidase: IC580_10315.
2-Phenylacetamide <=> Phenylacetic acid. 2-Phenylacetamide + H2O <=> Phenylacetic acid + Ammonia (R02540, EC 3.5.1.4). Catalysed by amidase: IC580_19300.
Benzamide <=> Benzoate. Benzamide + H2O <=> Benzoate + Ammonia (R05590, EC 3.5.1.4). Catalysed by amidase: IC580_19300.
5-Fluoromuconolactone <=> 2-Maleylacetate. 5-Fluoromuconolactone + H2O <=> 2-Maleylacetate + Hydrofluoric acid (R08120, EC 3.1.1.45). Catalysed by carboxymethylenebutenolidase: IC580_10315.
4-Fluoromuconolactone <=> 2-Maleylacetate. 4-Fluoromuconolactone + H2O <=> 2-Maleylacetate + Hydrofluoric acid (R08121, EC 3.1.1.45). Catalysed by carboxymethylenebutenolidase: IC580_10315.
2,3,5-Trichlorodienelactone <=> 2,3,5-Trichloromaleylacetate. 2,3,5-Trichlorodienelactone + H2O <=> 2,3,5-Trichloromaleylacetate (R09136, EC 3.1.1.45). Catalysed by carboxymethylenebutenolidase: IC580_10315.
3-Chloro-2-methyldienelactone <=> 3-Chloro-2-methylmaleylacetate. 3-Chloro-2-methyldienelactone + H2O <=> 3-Chloro-2-methylmaleylacetate (R09220, EC 3.1.1.45). Catalysed by carboxymethylenebutenolidase: IC580_10315.
2-Chloro-5-methyl-cis-dienelactone <=> 2-Chloro-5-methylmaleylacetate. 2-Chloro-5-methyl-cis-dienelactone + H2O <=> 2-Chloro-5-methylmaleylacetate (R09222, EC 3.1.1.45). Catalysed by carboxymethylenebutenolidase: IC580_10315.
Methanesulfonic acid <=> Sulfite. Methanesulfonic acid + Reduced FMN + Oxygen <=> FMN + Sulfite + H2O + Formaldehyde (R10206, EC 1.14.14.34, 1.14.14.5). Catalysed by FMN reductase: ssuE (IC580_20485); alkanesulfonate monooxygenase: IC580_18610, ssuD (IC580_20500).

Other genes on the map:
fdx (IC580_04970): ferredoxin, 2Fe-2S [K04755]

Modules complete in this genome:
Pentose phosphate pathway, non-oxidative phase, fructose-6P => ribose-5P (M00007)
Entner-Doudoroff pathway, glucose-6P => glyceraldehyde-3P + pyruvate (M00008)
Sulfur oxidation, SOX system, thiosulfate => sulfate (M00595)
Nicotinate degradation, nicotinate => fumarate (M00622)
Sulfide oxidation, sulfide => sulfur (M00985)
